1318.0 (lanl/friendlyNets): Streptomycin biosynthesis
Organism: Streptococcus parasanguinis
6 reactions and 7 genes.
The model file names no subsystems; reactions are grouped by the subsystem or pathway that their identifiers have in BiGG, VMH, KEGG or MetaCyc, so a group may be only a fragment of its pathway.

1. dTTP:alpha-D-glucose-1-phosphate thymidylyltransferase, EC 2.7.7.24
   Glucose-1-phosphate + TTP → PPi + dTDPglucose  (cytosol)
   Genes: WP_003002772.1

2. dTDPglucose 4,6-hydro-lyase, EC 4.2.1.46
   dTDPglucose → H2O + dTDP-4-oxo-6-deoxy-D-glucose  (cytosol)
   Genes: WP_241496426.1 or WP_241496425.1

3. dTDP-4-dehydro-6-deoxy-D-glucose 3,5-epimerase, EC 5.1.3.13
   dTDP-4-oxo-6-deoxy-D-glucose ⇌ dTDP-4-oxo-L-rhamnose  (cytosol)
   Genes: WP_061455103.1

4. dTDP-6-deoxy-L-mannose:NADP+ 4-oxidoreductase, EC 1.1.1.133
   dTDP-rhamnose + NADP ⇌ NADPH + H+ + dTDP-4-oxo-L-rhamnose  (cytosol)
   Genes: WP_013903389.1

5. 1D-myo-Inositol 3-phosphate phosphohydrolase, EC 3.1.3.25
   Inositol 3-phosphate + H2O → Phosphate + L-Inositol  (cytosol)
   Genes: WP_061455451.1

6. ATP:D-glucose 6-phosphotransferase, EC 2.7.1.1, 2.7.1.2
   ATP + D-Glucose → ADP + H+ + D-glucose-6-phosphate  (cytosol)
   Genes: WP_049498429.1

Genes: WP_061455103.1, WP_241496426.1, WP_241496425.1, WP_003002772.1, WP_061455451.1, WP_049498429.1, WP_013903389.1